Aminosugars metabolism in Acinetobacter baumannii strain 1100841.3
Subsystem of iCN718 strain model 1100841.3, a genome-scale metabolic model of Acinetobacter baumannii strain 1100841.3. It holds 9 reactions and 7 genes.

1. Glutamine-fructose-6-phosphate transaminase (GF6PTA), EC 2.6.1.16
   D-Fructose 6-phosphate + L-Glutamine → D-Glucosamine 6-phosphate + L-Glutamate  (cytosol)
   Genes: ABAYE0089

2. Phosphoglucosamine mutase (PGAMT), EC 5.4.2.10
   D-Glucosamine 1-phosphate ⇌ D-Glucosamine 6-phosphate  (cytosol)
   Genes: ABAYE0167

3. Glucosamine-1-phosphate N-acetyltransferase (G1PACT), EC 2.3.1.157, 2.3.1.4
   Acetyl-CoA + D-Glucosamine 1-phosphate → N-Acetyl-D-glucosamine 1-phosphate + CoA + H+  (cytosol)
   Genes: ABAYE0090

4. UDP-N-acetylglucosamine diphosphorylase (UAGDP), EC 2.7.7.23
   N-Acetyl-D-glucosamine 1-phosphate + H+ + UTP C9H11N2O15P3 ⇌ Diphosphate + UDP-N-acetyl-D-glucosamine  (cytosol)
   Genes: ABAYE0090

5. UDP-N-acetyl-D-glucosamine 2-epimerase (Hydrolysis) (UAG2EMA), EC 3.2.1.183, 5.1.3.14, 5.1.3.7
   H2O + UDP-N-acetyl-D-glucosamine ⇌ N-Acetyl-D-mannosamine + H+ + UDP C9H11N2O12P2  (cytosol)
   Genes: ABAYE0969

6. UDP-N-acetylglucosamine 2-epimerase (UAG2E), EC 5.1.3.14
   UDP-N-acetyl-D-glucosamine ⇌ UDP-N-acetyl-D-mannosamine  (cytosol)
   Genes: ABAYE0969

7. UDP-N-acetylglucosamine 1-carboxyvinyltransferase (UAGCVT), EC 2.5.1.7
   Phosphoenolpyruvate + UDP-N-acetyl-D-glucosamine → Phosphate + UDP-N-acetyl-3-O-(1-carboxyvinyl)-D-glucosamine  (cytosol)
   Genes: ABAYE3133

8. UDP-N-acetylenolpyruvoylglucosamine reductase (UAPGR), EC 1.3.1.98
   H+ + NADPH + UDP-N-acetyl-3-O-(1-carboxyvinyl)-D-glucosamine → NADP+ + UDP-N-acetylmuramate  (cytosol)
   Genes: ABAYE1526

9. Beta-N-acetylhexosaminidase, cytosol (AHEXASE3), EC 3.2.1.52
   N,N'-diacetylchitobiose + H2O → 2 N-Acetyl-D-glucosamine  (cytosol)
   Genes: ABAYE3272